Glycerophospholipid metabolism in Bacillus sp. FJAT-45037
Subsystem of 2011007.0 (lanl/friendlyNets), a genome-scale metabolic model of Bacillus sp. FJAT-45037. It holds 6 reactions and 4 genes.
The model file names no subsystems; reactions are grouped by the subsystem or pathway that their identifiers have in BiGG, VMH, KEGG or MetaCyc, so a group may be only a fragment of its pathway.

reaction | equation | compartment | EC | gene rule | PMID
sn-Glycero-3-phosphocholine glycerophosphohydrolase | Glycerophosphocholine + H2O → Choline + H+ + Glycerol-3-phosphate | cytosol | 3.1.4.2, 3.1.4.46 | WP_100371867.1 | -
sn-Glycerol-3-phosphate:NADP+ 2-oxidoreductase | NADP + Glycerol-3-phosphate ⇌ NADPH + H+ + Glycerone-phosphate | cytosol | 1.1.1.94 | WP_100372689.1 | -
sn-Glycerol-3-phosphate:NAD+ 2-oxidoreductase | NAD + Glycerol-3-phosphate ⇌ NADH + H+ + Glycerone-phosphate | cytosol | 1.1.1.8, 1.1.1.94 | WP_100372689.1 | -
sn-Glycerol-3-phosphate:(acceptor) 2-oxidoreductase | FAD + H+ + Glycerol-3-phosphate ⇌ Glycerone-phosphate + FADH2 | cytosol | 1.1.5.3, 1.1.99.5 | WP_100373975.1 or WP_100371876.1 | -
CTP:sn-glycerol-3-phosphate cytidylyltransferase | CTP + Glycerol-3-phosphate → PPi + CDPglycerol | cytosol | 2.7.7.39 | - | -
sn-Glycero-3-phosphoethanolamine glycerophosphohydrolase | H2O + Glycerophosphoethanolamine → Aminoethanol + H+ + Glycerol-3-phosphate | cytosol | 3.1.4.2, 3.1.4.46 | WP_100371867.1 | -